One subsystem of v4.1.2 (JBiaggi/GECKO), a genome-scale metabolic model of Yarrowia lipolytica: 163 reactions and 24 genes (part 2 of 2).

95. acetyl-CoA C-acyltransferase (cis-tetradec-7-enoyl-CoA), EC 2.3.1.16
   0.808164 prot_Q05493 [cytoplasm] + coenzyme A [peroxisome] + 3-oxo-cis-hexadec-9-enoyl-CoA [peroxisome] → acetyl-CoA [peroxisome] + cis-tetradec-7-enoyl-CoA [peroxisome]
   Genes: YALI0E18568g
   Evidence: PMID 12697341
   Note: Reaction included due to orthology and bidirectional BLAST with S. cerevisiae gene, added by getModelFromHomology

96. acyl-CoA oxidase (cis-tetradec-7-enoyl-CoA), EC 1.3.3.6
   2.49909 prot_O74934 [cytoplasm] + oxygen [peroxisome] + cis-tetradec-7-enoyl-CoA [peroxisome] → hydrogen peroxide [peroxisome] + trans-2,cis-7-tetradecadienoyl-CoA [peroxisome]
   Genes: YALI0E32835g
   Evidence: PMID 12697341
   Note: POX2, POX4, POX5

97. acyl-CoA oxidase (cis-tetradec-7-enoyl-CoA), EC 1.3.3.6
   2.50977 prot_Q6C6T0 [cytoplasm] + oxygen [peroxisome] + cis-tetradec-7-enoyl-CoA [peroxisome] → hydrogen peroxide [peroxisome] + trans-2,cis-7-tetradecadienoyl-CoA [peroxisome]
   Genes: YALI0E06567g
   Evidence: PMID 12697341
   Note: POX2, POX4, POX5

98. acyl-CoA oxidase (cis-tetradec-7-enoyl-CoA), EC 1.3.3.6
   2.52264 prot_O74936 [cytoplasm] + oxygen [peroxisome] + cis-tetradec-7-enoyl-CoA [peroxisome] → hydrogen peroxide [peroxisome] + trans-2,cis-7-tetradecadienoyl-CoA [peroxisome]
   Genes: YALI0D24750g
   Evidence: PMID 12697341
   Note: POX2, POX4, POX5

99. acyl-CoA oxidase (cis-tetradec-7-enoyl-CoA), EC 1.3.3.6
   2.53363 prot_F2Z630 [cytoplasm] + oxygen [peroxisome] + cis-tetradec-7-enoyl-CoA [peroxisome] → hydrogen peroxide [peroxisome] + trans-2,cis-7-tetradecadienoyl-CoA [peroxisome]
   Genes: YALI0C23859g
   Evidence: PMID 12697341
   Note: POX2, POX4, POX5

100. acyl-CoA oxidase (cis-tetradec-7-enoyl-CoA), EC 1.3.3.6
   2.56409 prot_F2Z627 [cytoplasm] + oxygen [peroxisome] + cis-tetradec-7-enoyl-CoA [peroxisome] → hydrogen peroxide [peroxisome] + trans-2,cis-7-tetradecadienoyl-CoA [peroxisome]
   Genes: YALI0E27654g
   Evidence: PMID 12697341
   Note: POX2, POX4, POX5

101. acyl-CoA oxidase (cis-tetradec-7-enoyl-CoA), EC 1.3.3.6
   2.54466 prot_O74935 [cytoplasm] + oxygen [peroxisome] + cis-tetradec-7-enoyl-CoA [peroxisome] → hydrogen peroxide [peroxisome] + trans-2,cis-7-tetradecadienoyl-CoA [peroxisome]
   Genes: YALI0F10857g
   Evidence: PMID 12697341
   Note: POX2, POX4, POX5

102. acetyl-CoA C-acyltransferase (cis-dodec-5-enoyl-CoA), EC 2.3.1.16
   0.808164 prot_Q05493 [cytoplasm] + coenzyme A [peroxisome] + 3-oxo-cis-tetradec-7-enoyl-CoA [peroxisome] → acetyl-CoA [peroxisome] + cis-dodec-5-enoyl-CoA [peroxisome]
   Genes: YALI0E18568g
   Evidence: PMID 12697341
   Note: Reaction included due to orthology and bidirectional BLAST with S. cerevisiae gene, added by getModelFromHomology

103. acyl-CoA oxidase (cis-dodec-5-enoyl-CoA), EC 1.3.3.6
   2.49909 prot_O74934 [cytoplasm] + oxygen [peroxisome] + cis-dodec-5-enoyl-CoA [peroxisome] → hydrogen peroxide [peroxisome] + trans-2,cis-5-dodecadienoyl-CoA [peroxisome]
   Genes: YALI0E32835g
   Evidence: PMID 12697341
   Note: POX2, POX4, POX5

104. acyl-CoA oxidase (cis-dodec-5-enoyl-CoA), EC 1.3.3.6
   2.50977 prot_Q6C6T0 [cytoplasm] + oxygen [peroxisome] + cis-dodec-5-enoyl-CoA [peroxisome] → hydrogen peroxide [peroxisome] + trans-2,cis-5-dodecadienoyl-CoA [peroxisome]
   Genes: YALI0E06567g
   Evidence: PMID 12697341
   Note: POX2, POX4, POX5

105. acyl-CoA oxidase (cis-dodec-5-enoyl-CoA), EC 1.3.3.6
   2.52264 prot_O74936 [cytoplasm] + oxygen [peroxisome] + cis-dodec-5-enoyl-CoA [peroxisome] → hydrogen peroxide [peroxisome] + trans-2,cis-5-dodecadienoyl-CoA [peroxisome]
   Genes: YALI0D24750g
   Evidence: PMID 12697341
   Note: POX2, POX4, POX5

106. acyl-CoA oxidase (cis-dodec-5-enoyl-CoA), EC 1.3.3.6
   2.53363 prot_F2Z630 [cytoplasm] + oxygen [peroxisome] + cis-dodec-5-enoyl-CoA [peroxisome] → hydrogen peroxide [peroxisome] + trans-2,cis-5-dodecadienoyl-CoA [peroxisome]
   Genes: YALI0C23859g
   Evidence: PMID 12697341
   Note: POX2, POX4, POX5

107. acyl-CoA oxidase (cis-dodec-5-enoyl-CoA), EC 1.3.3.6
   2.56409 prot_F2Z627 [cytoplasm] + oxygen [peroxisome] + cis-dodec-5-enoyl-CoA [peroxisome] → hydrogen peroxide [peroxisome] + trans-2,cis-5-dodecadienoyl-CoA [peroxisome]
   Genes: YALI0E27654g
   Evidence: PMID 12697341
   Note: POX2, POX4, POX5

108. acyl-CoA oxidase (cis-dodec-5-enoyl-CoA), EC 1.3.3.6
   2.54466 prot_O74935 [cytoplasm] + oxygen [peroxisome] + cis-dodec-5-enoyl-CoA [peroxisome] → hydrogen peroxide [peroxisome] + trans-2,cis-5-dodecadienoyl-CoA [peroxisome]
   Genes: YALI0F10857g
   Evidence: PMID 12697341
   Note: POX2, POX4, POX5

109. acetyl-CoA C-acyltransferase (cis-dec-3-enoyl-CoA), EC 2.3.1.16
   0.808164 prot_Q05493 [cytoplasm] + coenzyme A [peroxisome] + 3-oxo-cis-dodec-5-enoyl-CoA [peroxisome] → acetyl-CoA [peroxisome] + cis-dec-3-enoyl-CoA [peroxisome]
   Genes: YALI0E18568g
   Evidence: PMID 12697341
   Note: Reaction included due to orthology and bidirectional BLAST with S. cerevisiae gene, added by getModelFromHomology

110. acetyl-CoA C-acyltransferase (cis-hexadec-7-enoyl-CoA), EC 2.3.1.16
   0.808164 prot_Q05493 [cytoplasm] + coenzyme A [peroxisome] + 3-oxo-cis-octadec-9-enoyl-CoA [peroxisome] → acetyl-CoA [peroxisome] + cis-hexadec-7-enoyl-CoA [peroxisome]
   Genes: YALI0E18568g
   Evidence: PMID 12697341
   Note: Reaction included due to orthology and bidirectional BLAST with S. cerevisiae gene, added by getModelFromHomology

111. acyl-CoA oxidase (cis-hexadec-7-enoyl-CoA), EC 1.3.3.6
   2.49909 prot_O74934 [cytoplasm] + oxygen [peroxisome] + cis-hexadec-7-enoyl-CoA [peroxisome] → hydrogen peroxide [peroxisome] + trans-2,cis-7-hexadecadienoyl-CoA [peroxisome]
   Genes: YALI0E32835g
   Evidence: PMID 12697341
   Note: POX2, POX4, POX5

112. acyl-CoA oxidase (cis-hexadec-7-enoyl-CoA), EC 1.3.3.6
   2.50977 prot_Q6C6T0 [cytoplasm] + oxygen [peroxisome] + cis-hexadec-7-enoyl-CoA [peroxisome] → hydrogen peroxide [peroxisome] + trans-2,cis-7-hexadecadienoyl-CoA [peroxisome]
   Genes: YALI0E06567g
   Evidence: PMID 12697341
   Note: POX2, POX4, POX5

113. acyl-CoA oxidase (cis-hexadec-7-enoyl-CoA), EC 1.3.3.6
   2.52264 prot_O74936 [cytoplasm] + oxygen [peroxisome] + cis-hexadec-7-enoyl-CoA [peroxisome] → hydrogen peroxide [peroxisome] + trans-2,cis-7-hexadecadienoyl-CoA [peroxisome]
   Genes: YALI0D24750g
   Evidence: PMID 12697341
   Note: POX2, POX4, POX5

114. acyl-CoA oxidase (cis-hexadec-7-enoyl-CoA), EC 1.3.3.6
   2.53363 prot_F2Z630 [cytoplasm] + oxygen [peroxisome] + cis-hexadec-7-enoyl-CoA [peroxisome] → hydrogen peroxide [peroxisome] + trans-2,cis-7-hexadecadienoyl-CoA [peroxisome]
   Genes: YALI0C23859g
   Evidence: PMID 12697341
   Note: POX2, POX4, POX5

115. acyl-CoA oxidase (cis-hexadec-7-enoyl-CoA), EC 1.3.3.6
   2.56409 prot_F2Z627 [cytoplasm] + oxygen [peroxisome] + cis-hexadec-7-enoyl-CoA [peroxisome] → hydrogen peroxide [peroxisome] + trans-2,cis-7-hexadecadienoyl-CoA [peroxisome]
   Genes: YALI0E27654g
   Evidence: PMID 12697341
   Note: POX2, POX4, POX5

116. acyl-CoA oxidase (cis-hexadec-7-enoyl-CoA), EC 1.3.3.6
   2.54466 prot_O74935 [cytoplasm] + oxygen [peroxisome] + cis-hexadec-7-enoyl-CoA [peroxisome] → hydrogen peroxide [peroxisome] + trans-2,cis-7-hexadecadienoyl-CoA [peroxisome]
   Genes: YALI0F10857g
   Evidence: PMID 12697341
   Note: POX2, POX4, POX5

117. acetyl-CoA C-acyltransferase (cis-tetradec-5-enoyl-CoA), EC 2.3.1.16
   0.808164 prot_Q05493 [cytoplasm] + coenzyme A [peroxisome] + 3-oxo-cis-hexadec-7-enoyl-CoA [peroxisome] → acetyl-CoA [peroxisome] + cis-tetradec-5-enoyl-CoA [peroxisome]
   Genes: YALI0E18568g
   Evidence: PMID 12697341
   Note: Reaction included due to orthology and bidirectional BLAST with S. cerevisiae gene, added by getModelFromHomology

118. acyl-CoA oxidase (cis-tetradec-5-enoyl-CoA), EC 1.3.3.6
   2.49909 prot_O74934 [cytoplasm] + oxygen [peroxisome] + cis-tetradec-5-enoyl-CoA [peroxisome] → hydrogen peroxide [peroxisome] + trans-2,cis-5-tetradecadienoyl-CoA [peroxisome]
   Genes: YALI0E32835g
   Evidence: PMID 12697341
   Note: POX2, POX4, POX5

119. acyl-CoA oxidase (cis-tetradec-5-enoyl-CoA), EC 1.3.3.6
   2.50977 prot_Q6C6T0 [cytoplasm] + oxygen [peroxisome] + cis-tetradec-5-enoyl-CoA [peroxisome] → hydrogen peroxide [peroxisome] + trans-2,cis-5-tetradecadienoyl-CoA [peroxisome]
   Genes: YALI0E06567g
   Evidence: PMID 12697341
   Note: POX2, POX4, POX5

120. acyl-CoA oxidase (cis-tetradec-5-enoyl-CoA), EC 1.3.3.6
   2.52264 prot_O74936 [cytoplasm] + oxygen [peroxisome] + cis-tetradec-5-enoyl-CoA [peroxisome] → hydrogen peroxide [peroxisome] + trans-2,cis-5-tetradecadienoyl-CoA [peroxisome]
   Genes: YALI0D24750g
   Evidence: PMID 12697341
   Note: POX2, POX4, POX5

121. acyl-CoA oxidase (cis-tetradec-5-enoyl-CoA), EC 1.3.3.6
   2.53363 prot_F2Z630 [cytoplasm] + oxygen [peroxisome] + cis-tetradec-5-enoyl-CoA [peroxisome] → hydrogen peroxide [peroxisome] + trans-2,cis-5-tetradecadienoyl-CoA [peroxisome]
   Genes: YALI0C23859g
   Evidence: PMID 12697341
   Note: POX2, POX4, POX5

122. acyl-CoA oxidase (cis-tetradec-5-enoyl-CoA), EC 1.3.3.6
   2.56409 prot_F2Z627 [cytoplasm] + oxygen [peroxisome] + cis-tetradec-5-enoyl-CoA [peroxisome] → hydrogen peroxide [peroxisome] + trans-2,cis-5-tetradecadienoyl-CoA [peroxisome]
   Genes: YALI0E27654g
   Evidence: PMID 12697341
   Note: POX2, POX4, POX5

123. acyl-CoA oxidase (cis-tetradec-5-enoyl-CoA), EC 1.3.3.6
   2.54466 prot_O74935 [cytoplasm] + oxygen [peroxisome] + cis-tetradec-5-enoyl-CoA [peroxisome] → hydrogen peroxide [peroxisome] + trans-2,cis-5-tetradecadienoyl-CoA [peroxisome]
   Genes: YALI0F10857g
   Evidence: PMID 12697341
   Note: POX2, POX4, POX5

124. acetyl-CoA C-acyltransferase (cis-dodec-3-enoyl-CoA), EC 2.3.1.16
   0.808164 prot_Q05493 [cytoplasm] + coenzyme A [peroxisome] + 3-oxo-cis-tetradec-5-enoyl-CoA [peroxisome] → acetyl-CoA [peroxisome] + cis-dodec-3-enoyl-CoA [peroxisome]
   Genes: YALI0E18568g
   Evidence: PMID 12697341
   Note: Reaction included due to orthology and bidirectional BLAST with S. cerevisiae gene, added by getModelFromHomology

125. 2,4-dienoyl-CoA reductase (trans-2,trans-4-dodecadienoyl-CoA), EC 1.3.1.34
   0.222468 prot_Q6CD80 [cytoplasm] + H+ [peroxisome] + NADPH [peroxisome] + trans-2,trans-4-dodecadienoyl-CoA [peroxisome] → NADP(+) [peroxisome] + trans-dodec-3-enoyl-CoA [peroxisome]
   Genes: YALI0C03003g
   Evidence: PMID 12697341
   Note: Reaction included due to orthology and bidirectional BLAST with S. cerevisiae gene, added by getModelFromHomology

126. isocitrate dehydrogenase (NADP+), peroxisomal, EC 1.1.1.42
   0.0505065 prot_Q6C2Y4 [cytoplasm] + isocitrate [peroxisome] + NADP(+) [peroxisome] → 2-oxoglutarate [peroxisome] + carbon dioxide [peroxisome] + NADPH [peroxisome]
   Genes: YALI0F04095g
   Evidence: PMID 9175438
   Note: Reaction included due to orthology and bidirectional BLAST with S. cerevisiae gene, added by getModelFromHomology

127. 2,4-dienoyl-CoA reductase (trans-2,trans-4-dodecadienoyl-CoA), EC 1.3.1.34
   0.221501 prot_Q6CAL6 [cytoplasm] + H+ [peroxisome] + NADPH [peroxisome] + trans-2,trans-4-dodecadienoyl-CoA [peroxisome] → NADP(+) [peroxisome] + trans-dodec-3-enoyl-CoA [peroxisome]
   Genes: YALI0D01694g
   Evidence: PMID 12697341
   Note: Reaction included due to orthology and bidirectional BLAST with S. cerevisiae gene, added by getModelFromHomology

128. 2,4-dienoyl-CoA reductase (trans-2,trans-4-dodecadienoyl-CoA), EC 1.3.1.34
   0.219026 prot_Q6C5X5 [cytoplasm] + H+ [peroxisome] + NADPH [peroxisome] + trans-2,trans-4-dodecadienoyl-CoA [peroxisome] → NADP(+) [peroxisome] + trans-dodec-3-enoyl-CoA [peroxisome]
   Genes: YALI0E14322g
   Evidence: PMID 12697341
   Note: Reaction included due to orthology and bidirectional BLAST with S. cerevisiae gene, added by getModelFromHomology

129. 2,4-dienoyl-CoA reductase (trans-2,trans-4-tetradecadienoyl-CoA), EC 1.3.1.34
   0.222468 prot_Q6CD80 [cytoplasm] + H+ [peroxisome] + NADPH [peroxisome] + trans-2,trans-4-tetradecadienoyl-CoA [peroxisome] → NADP(+) [peroxisome] + trans-tetradec-3-enoyl-CoA [peroxisome]
   Genes: YALI0C03003g
   Evidence: PMID 12697341
   Note: Reaction included due to orthology and bidirectional BLAST with S. cerevisiae gene, added by getModelFromHomology

130. 2,4-dienoyl-CoA reductase (trans-2,trans-4-tetradecadienoyl-CoA), EC 1.3.1.34
   0.221501 prot_Q6CAL6 [cytoplasm] + H+ [peroxisome] + NADPH [peroxisome] + trans-2,trans-4-tetradecadienoyl-CoA [peroxisome] → NADP(+) [peroxisome] + trans-tetradec-3-enoyl-CoA [peroxisome]
   Genes: YALI0D01694g
   Evidence: PMID 12697341
   Note: Reaction included due to orthology and bidirectional BLAST with S. cerevisiae gene, added by getModelFromHomology

131. 2,4-dienoyl-CoA reductase (trans-2,trans-4-tetradecadienoyl-CoA), EC 1.3.1.34
   0.219026 prot_Q6C5X5 [cytoplasm] + H+ [peroxisome] + NADPH [peroxisome] + trans-2,trans-4-tetradecadienoyl-CoA [peroxisome] → NADP(+) [peroxisome] + trans-tetradec-3-enoyl-CoA [peroxisome]
   Genes: YALI0E14322g
   Evidence: PMID 12697341
   Note: Reaction included due to orthology and bidirectional BLAST with S. cerevisiae gene, added by getModelFromHomology

132. fatty-acid--CoA ligase (dodecanoate), ER membrane, EC 6.2.1.3
   733.745 prot_Q6C8Q3 [cytoplasm] + coenzyme A [endoplasmic reticulum membrane] + ATP [endoplasmic reticulum membrane] + laurate [endoplasmic reticulum membrane] → lauroyl-CoA [endoplasmic reticulum membrane] + AMP [endoplasmic reticulum membrane] + diphosphate [endoplasmic reticulum membrane]
   Genes: YALI0D17864g
   Evidence: PMID 22345606
   Note: Reaction included due to orthology and bidirectional BLAST with S. cerevisiae gene, added by getModelFromHomology

133. fatty-acid--CoA ligase (dodecanoate), ER membrane (reversible), EC 6.2.1.3
   1.40732 prot_Q6C8Q3 [cytoplasm] + lauroyl-CoA [endoplasmic reticulum membrane] + AMP [endoplasmic reticulum membrane] + diphosphate [endoplasmic reticulum membrane] → coenzyme A [endoplasmic reticulum membrane] + ATP [endoplasmic reticulum membrane] + laurate [endoplasmic reticulum membrane]
   Genes: YALI0D17864g
   Evidence: PMID 22345606
   Note: Reaction included due to orthology and bidirectional BLAST with S. cerevisiae gene, added by getModelFromHomology

134. fatty-acid--CoA ligase (tetradecanoate), ER membrane, EC 6.2.1.3
   733.745 prot_Q6C8Q3 [cytoplasm] + coenzyme A [endoplasmic reticulum membrane] + ATP [endoplasmic reticulum membrane] + myristate [endoplasmic reticulum membrane] → myristoyl-CoA [endoplasmic reticulum membrane] + AMP [endoplasmic reticulum membrane] + diphosphate [endoplasmic reticulum membrane]
   Genes: YALI0D17864g
   Evidence: PMID 22345606
   Note: Reaction included due to orthology and bidirectional BLAST with S. cerevisiae gene, added by getModelFromHomology

135. fatty-acid--CoA ligase (tetradecanoate), ER membrane (reversible), EC 6.2.1.3
   1.40732 prot_Q6C8Q3 [cytoplasm] + myristoyl-CoA [endoplasmic reticulum membrane] + AMP [endoplasmic reticulum membrane] + diphosphate [endoplasmic reticulum membrane] → coenzyme A [endoplasmic reticulum membrane] + ATP [endoplasmic reticulum membrane] + myristate [endoplasmic reticulum membrane]
   Genes: YALI0D17864g
   Evidence: PMID 22345606
   Note: Reaction included due to orthology and bidirectional BLAST with S. cerevisiae gene, added by getModelFromHomology

136. fatty-acid--CoA ligase (hexadecanoate), ER membrane, EC 6.2.1.3
   733.745 prot_Q6C8Q3 [cytoplasm] + coenzyme A [endoplasmic reticulum membrane] + ATP [endoplasmic reticulum membrane] + palmitate [endoplasmic reticulum membrane] → palmitoyl-CoA [endoplasmic reticulum membrane] + AMP [endoplasmic reticulum membrane] + diphosphate [endoplasmic reticulum membrane]
   Genes: YALI0D17864g
   Evidence: PMID 22345606
   Note: Reaction included due to orthology and bidirectional BLAST with S. cerevisiae gene, added by getModelFromHomology

137. fatty-acid--CoA ligase (hexadecanoate), ER membrane (reversible), EC 6.2.1.3
   1.40732 prot_Q6C8Q3 [cytoplasm] + palmitoyl-CoA [endoplasmic reticulum membrane] + AMP [endoplasmic reticulum membrane] + diphosphate [endoplasmic reticulum membrane] → coenzyme A [endoplasmic reticulum membrane] + ATP [endoplasmic reticulum membrane] + palmitate [endoplasmic reticulum membrane]
   Genes: YALI0D17864g
   Evidence: PMID 22345606
   Note: Reaction included due to orthology and bidirectional BLAST with S. cerevisiae gene, added by getModelFromHomology

138. fatty-acid--CoA ligase (hexadecenoate), ER membrane, EC 6.2.1.3
   733.745 prot_Q6C8Q3 [cytoplasm] + coenzyme A [endoplasmic reticulum membrane] + ATP [endoplasmic reticulum membrane] + palmitoleate [endoplasmic reticulum membrane] → palmitoleoyl-CoA [endoplasmic reticulum membrane] + AMP [endoplasmic reticulum membrane] + diphosphate [endoplasmic reticulum membrane]
   Genes: YALI0D17864g
   Evidence: PMID 22345606
   Note: Reaction included due to orthology and bidirectional BLAST with S. cerevisiae gene, added by getModelFromHomology

139. fatty-acid--CoA ligase (hexadecenoate), ER membrane (reversible), EC 6.2.1.3
   1.40732 prot_Q6C8Q3 [cytoplasm] + palmitoleoyl-CoA [endoplasmic reticulum membrane] + AMP [endoplasmic reticulum membrane] + diphosphate [endoplasmic reticulum membrane] → coenzyme A [endoplasmic reticulum membrane] + ATP [endoplasmic reticulum membrane] + palmitoleate [endoplasmic reticulum membrane]
   Genes: YALI0D17864g
   Evidence: PMID 22345606
   Note: Reaction included due to orthology and bidirectional BLAST with S. cerevisiae gene, added by getModelFromHomology

140. fatty-acid--CoA ligase (octadecanoate), ER membrane, EC 6.2.1.3
   733.745 prot_Q6C8Q3 [cytoplasm] + coenzyme A [endoplasmic reticulum membrane] + ATP [endoplasmic reticulum membrane] + stearate [endoplasmic reticulum membrane] → stearoyl-CoA [endoplasmic reticulum membrane] + AMP [endoplasmic reticulum membrane] + diphosphate [endoplasmic reticulum membrane]
   Genes: YALI0D17864g
   Evidence: PMID 22345606
   Note: Reaction included due to orthology and bidirectional BLAST with S. cerevisiae gene, added by getModelFromHomology

141. fatty-acid--CoA ligase (octadecanoate), ER membrane (reversible), EC 6.2.1.3
   1.40732 prot_Q6C8Q3 [cytoplasm] + stearoyl-CoA [endoplasmic reticulum membrane] + AMP [endoplasmic reticulum membrane] + diphosphate [endoplasmic reticulum membrane] → coenzyme A [endoplasmic reticulum membrane] + ATP [endoplasmic reticulum membrane] + stearate [endoplasmic reticulum membrane]
   Genes: YALI0D17864g
   Evidence: PMID 22345606
   Note: Reaction included due to orthology and bidirectional BLAST with S. cerevisiae gene, added by getModelFromHomology

142. fatty-acid--CoA ligase (octadecenoate), ER membrane, EC 6.2.1.3
   733.745 prot_Q6C8Q3 [cytoplasm] + coenzyme A [endoplasmic reticulum membrane] + ATP [endoplasmic reticulum membrane] + oleate [endoplasmic reticulum membrane] → oleoyl-CoA [endoplasmic reticulum membrane] + AMP [endoplasmic reticulum membrane] + diphosphate [endoplasmic reticulum membrane]
   Genes: YALI0D17864g
   Evidence: PMID 22345606
   Note: Reaction included due to orthology and bidirectional BLAST with S. cerevisiae gene, added by getModelFromHomology

143. fatty-acid--CoA ligase (octadecenoate), ER membrane (reversible), EC 6.2.1.3
   1.40732 prot_Q6C8Q3 [cytoplasm] + oleoyl-CoA [endoplasmic reticulum membrane] + AMP [endoplasmic reticulum membrane] + diphosphate [endoplasmic reticulum membrane] → coenzyme A [endoplasmic reticulum membrane] + ATP [endoplasmic reticulum membrane] + oleate [endoplasmic reticulum membrane]
   Genes: YALI0D17864g
   Evidence: PMID 22345606
   Note: Reaction included due to orthology and bidirectional BLAST with S. cerevisiae gene, added by getModelFromHomology

144. fatty-acid--CoA ligase (dodecanoate), lipid particle, EC 6.2.1.3
   733.745 prot_Q6C8Q3 [cytoplasm] + coenzyme A [lipid particle] + ATP [lipid particle] + laurate [lipid particle] → diphosphate [lipid particle] + AMP [lipid particle] + lauroyl-CoA [lipid particle]
   Genes: YALI0D17864g
   Evidence: PMID 22345606
   Note: Reaction included due to orthology and bidirectional BLAST with S. cerevisiae gene, added by getModelFromHomology

145. fatty-acid--CoA ligase (dodecanoate), lipid particle (reversible), EC 6.2.1.3
   1.40732 prot_Q6C8Q3 [cytoplasm] + diphosphate [lipid particle] + AMP [lipid particle] + lauroyl-CoA [lipid particle] → coenzyme A [lipid particle] + ATP [lipid particle] + laurate [lipid particle]
   Genes: YALI0D17864g
   Evidence: PMID 22345606
   Note: Reaction included due to orthology and bidirectional BLAST with S. cerevisiae gene, added by getModelFromHomology

146. fatty-acid--CoA ligase (tetradecanoate), lipid particle, EC 6.2.1.3
   733.745 prot_Q6C8Q3 [cytoplasm] + coenzyme A [lipid particle] + ATP [lipid particle] + myristate [lipid particle] → diphosphate [lipid particle] + AMP [lipid particle] + myristoyl-CoA [lipid particle]
   Genes: YALI0D17864g
   Evidence: PMID 22345606
   Note: Reaction included due to orthology and bidirectional BLAST with S. cerevisiae gene, added by getModelFromHomology

147. fatty-acid--CoA ligase (tetradecanoate), lipid particle (reversible), EC 6.2.1.3
   1.40732 prot_Q6C8Q3 [cytoplasm] + diphosphate [lipid particle] + AMP [lipid particle] + myristoyl-CoA [lipid particle] → coenzyme A [lipid particle] + ATP [lipid particle] + myristate [lipid particle]
   Genes: YALI0D17864g
   Evidence: PMID 22345606
   Note: Reaction included due to orthology and bidirectional BLAST with S. cerevisiae gene, added by getModelFromHomology

148. fatty-acid--CoA ligase (hexadecanoate), lipid particle, EC 6.2.1.3
   733.745 prot_Q6C8Q3 [cytoplasm] + coenzyme A [lipid particle] + ATP [lipid particle] + palmitate [lipid particle] → diphosphate [lipid particle] + AMP [lipid particle] + palmitoyl-CoA [lipid particle]
   Genes: YALI0D17864g
   Evidence: PMID 22345606
   Note: Reaction included due to orthology and bidirectional BLAST with S. cerevisiae gene, added by getModelFromHomology

149. fatty-acid--CoA ligase (hexadecanoate), lipid particle (reversible), EC 6.2.1.3
   1.40732 prot_Q6C8Q3 [cytoplasm] + diphosphate [lipid particle] + AMP [lipid particle] + palmitoyl-CoA [lipid particle] → coenzyme A [lipid particle] + ATP [lipid particle] + palmitate [lipid particle]
   Genes: YALI0D17864g
   Evidence: PMID 22345606
   Note: Reaction included due to orthology and bidirectional BLAST with S. cerevisiae gene, added by getModelFromHomology

150. fatty-acid--CoA ligase (hexadecenoate), lipid particle, EC 6.2.1.3
   733.745 prot_Q6C8Q3 [cytoplasm] + coenzyme A [lipid particle] + ATP [lipid particle] + palmitoleate [lipid particle] → diphosphate [lipid particle] + AMP [lipid particle] + palmitoleoyl-CoA [lipid particle]
   Genes: YALI0D17864g
   Evidence: PMID 22345606
   Note: Reaction included due to orthology and bidirectional BLAST with S. cerevisiae gene, added by getModelFromHomology

151. fatty-acid--CoA ligase (hexadecenoate), lipid particle (reversible), EC 6.2.1.3
   1.40732 prot_Q6C8Q3 [cytoplasm] + diphosphate [lipid particle] + AMP [lipid particle] + palmitoleoyl-CoA [lipid particle] → coenzyme A [lipid particle] + ATP [lipid particle] + palmitoleate [lipid particle]
   Genes: YALI0D17864g
   Evidence: PMID 22345606
   Note: Reaction included due to orthology and bidirectional BLAST with S. cerevisiae gene, added by getModelFromHomology

152. fatty-acid--CoA ligase (octadecanoate), lipid particle, EC 6.2.1.3
   733.745 prot_Q6C8Q3 [cytoplasm] + coenzyme A [lipid particle] + ATP [lipid particle] + stearate [lipid particle] → diphosphate [lipid particle] + AMP [lipid particle] + stearoyl-CoA [lipid particle]
   Genes: YALI0D17864g
   Evidence: PMID 22345606
   Note: Reaction included due to orthology and bidirectional BLAST with S. cerevisiae gene, added by getModelFromHomology

153. fatty-acid--CoA ligase (octadecanoate), lipid particle (reversible), EC 6.2.1.3
   1.40732 prot_Q6C8Q3 [cytoplasm] + diphosphate [lipid particle] + AMP [lipid particle] + stearoyl-CoA [lipid particle] → coenzyme A [lipid particle] + ATP [lipid particle] + stearate [lipid particle]
   Genes: YALI0D17864g
   Evidence: PMID 22345606
   Note: Reaction included due to orthology and bidirectional BLAST with S. cerevisiae gene, added by getModelFromHomology

154. fatty-acid--CoA ligase (octadecenoate), lipid particle, EC 6.2.1.3
   733.745 prot_Q6C8Q3 [cytoplasm] + coenzyme A [lipid particle] + ATP [lipid particle] + oleate [lipid particle] → diphosphate [lipid particle] + AMP [lipid particle] + oleoyl-CoA [lipid particle]
   Genes: YALI0D17864g
   Evidence: PMID 22345606
   Note: Reaction included due to orthology and bidirectional BLAST with S. cerevisiae gene, added by getModelFromHomology

155. fatty-acid--CoA ligase (octadecenoate), lipid particle (reversible), EC 6.2.1.3
   1.40732 prot_Q6C8Q3 [cytoplasm] + diphosphate [lipid particle] + AMP [lipid particle] + oleoyl-CoA [lipid particle] → coenzyme A [lipid particle] + ATP [lipid particle] + oleate [lipid particle]
   Genes: YALI0D17864g
   Evidence: PMID 22345606
   Note: Reaction included due to orthology and bidirectional BLAST with S. cerevisiae gene, added by getModelFromHomology

156. fatty-acid--CoA ligase (arachidate), cell envelope, EC 6.2.1.3
   733.745 prot_Q6C8Q3 [cytoplasm] + ATP [cell envelope] + coenzyme A [cell envelope] + arachidate [cell envelope] → AMP [cell envelope] + diphosphate [cell envelope] + icosanoyl-CoA [cell envelope]
   Genes: YALI0D17864g
   Evidence: PMID 22345606
   Note: Reaction included due to orthology and bidirectional BLAST with S. cerevisiae gene, added by getModelFromHomology

157. fatty-acid--CoA ligase (arachidate), cell envelope (reversible), EC 6.2.1.3
   1.40732 prot_Q6C8Q3 [cytoplasm] + AMP [cell envelope] + diphosphate [cell envelope] + icosanoyl-CoA [cell envelope] → ATP [cell envelope] + coenzyme A [cell envelope] + arachidate [cell envelope]
   Genes: YALI0D17864g
   Evidence: PMID 22345606
   Note: Reaction included due to orthology and bidirectional BLAST with S. cerevisiae gene, added by getModelFromHomology

158. fatty-acid--CoA ligase (behenate), cell envelope, EC 6.2.1.3
   733.745 prot_Q6C8Q3 [cytoplasm] + ATP [cell envelope] + coenzyme A [cell envelope] + behenate [cell envelope] → AMP [cell envelope] + diphosphate [cell envelope] + docosanoyl-CoA [cell envelope]
   Genes: YALI0D17864g
   Evidence: PMID 22345606
   Note: Reaction included due to orthology and bidirectional BLAST with S. cerevisiae gene, added by getModelFromHomology

159. fatty-acid--CoA ligase (behenate), cell envelope (reversible), EC 6.2.1.3
   1.40732 prot_Q6C8Q3 [cytoplasm] + AMP [cell envelope] + diphosphate [cell envelope] + docosanoyl-CoA [cell envelope] → ATP [cell envelope] + coenzyme A [cell envelope] + behenate [cell envelope]
   Genes: YALI0D17864g
   Evidence: PMID 22345606
   Note: Reaction included due to orthology and bidirectional BLAST with S. cerevisiae gene, added by getModelFromHomology

160. fatty-acid--CoA ligase (lignoceric acid), cell envelope, EC 6.2.1.3
   733.745 prot_Q6C8Q3 [cytoplasm] + ATP [cell envelope] + coenzyme A [cell envelope] + lignoceric acid [cell envelope] → AMP [cell envelope] + diphosphate [cell envelope] + tetracosanoyl-CoA [cell envelope]
   Genes: YALI0D17864g
   Evidence: PMID 22345606
   Note: Reaction included due to orthology and bidirectional BLAST with S. cerevisiae gene, added by getModelFromHomology

161. fatty-acid--CoA ligase (lignoceric acid), cell envelope (reversible), EC 6.2.1.3
   1.40732 prot_Q6C8Q3 [cytoplasm] + AMP [cell envelope] + diphosphate [cell envelope] + tetracosanoyl-CoA [cell envelope] → ATP [cell envelope] + coenzyme A [cell envelope] + lignoceric acid [cell envelope]
   Genes: YALI0D17864g
   Evidence: PMID 22345606
   Note: Reaction included due to orthology and bidirectional BLAST with S. cerevisiae gene, added by getModelFromHomology

162. fatty-acid--CoA ligase (cerotic acid), cell envelope, EC 6.2.1.3
   733.745 prot_Q6C8Q3 [cytoplasm] + ATP [cell envelope] + coenzyme A [cell envelope] + cerotic acid [cell envelope] → AMP [cell envelope] + diphosphate [cell envelope] + hexacosanoyl-CoA [cell envelope]
   Genes: YALI0D17864g
   Evidence: PMID 22345606
   Note: Reaction included due to orthology and bidirectional BLAST with S. cerevisiae gene, added by getModelFromHomology

163. fatty-acid--CoA ligase (cerotic acid), cell envelope (reversible), EC 6.2.1.3
   1.40732 prot_Q6C8Q3 [cytoplasm] + AMP [cell envelope] + diphosphate [cell envelope] + hexacosanoyl-CoA [cell envelope] → ATP [cell envelope] + coenzyme A [cell envelope] + cerotic acid [cell envelope]
   Genes: YALI0D17864g
   Evidence: PMID 22345606
   Note: Reaction included due to orthology and bidirectional BLAST with S. cerevisiae gene, added by getModelFromHomology

Subsystem: Peroxisome